One subsystem of 382_genome (pavan-kumar-s/community_modelling), a genome-scale metabolic model of an organism or community that the file does not name: 16 reactions and 2 genes.

- H2O + CELB -> 2 beta-D-Glucose in the cytosol. cellobiose glucohydrolase (EC 3.2.1.21), encoded by NODE_1_756644_754461.
- H2O + CELB -> 2 D-Glucose in the cytosol. cellobiose glucohydrolase (EC 3.2.1.21), encoded by NODE_1_756644_754461.
- H2O + alpha-Methyl-D-glucoside <-> D-Glucose + Methanol in the cytosol. beta-glucosidase (methyl-alpha-D-glucoside) (EC 3.2.1.21), encoded by NODE_1_756644_754461.
- H2O + beta-Methylglucoside <-> D-Glucose + Methanol in the cytosol. beta-glucosidase (EC 3.2.1.21), encoded by NODE_1_756644_754461.
- H2O + beta-D-Glucosyl-2-coumarinate -> D-Glucose + 2-Coumarinate in the cytosol. beta-D-Glucosyl-2-coumarinate glucohydrolase (EC 3.2.1.21), encoded by NODE_1_756644_754461.
- H2O + D-Glucoside -> D-Glucose + ROH in the cytosol. D-Glucoside glucohydrolase (EC 3.2.1.21), encoded by NODE_1_756644_754461.
- H2O + Cyanoglycoside -> D-Glucose + Cyanohydrin in the cytosol. Cyanoglycoside glucohydrolase (EC 3.2.1.21), encoded by NODE_1_756644_754461. KEGG R04949; MetaNetX MNXR109242.
- Cyanohydrin <-> HCN + Ketone in the cytosol. Cyanohydrin ketone-lyase (EC 4.1.2.10), encoded by NODE_1_3632940_3631276. KEGG R02811; MetaNetX MNXR107742.
- H2O + beta-Cellobiose -> 2 beta-D-Glucose in the cytosol. cellobiose glucohydrolase (EC 3.2.1.21), encoded by NODE_1_756644_754461.
- H2O + alpha-Cellobiose -> 2 ALPHA-D-GLUCOSE in the cytosol. cellobiose glucohydrolase (EC 3.2.1.21), encoded by NODE_1_756644_754461.
- H2O + Cyanoglycoside -> beta-D-Glucose + Cyanohydrin in the cytosol. Cyanoglycoside glucohydrolase (EC 3.2.1.21), encoded by NODE_1_756644_754461.
- H2O + Cyanoglycoside -> Cyanohydrin + ALPHA-D-GLUCOSE in the cytosol. Cyanoglycoside glucohydrolase (EC 3.2.1.21), encoded by NODE_1_756644_754461.
- H2O + beta-D-Glucosyl-2-coumarinate -> beta-D-Glucose + 2-Coumarinate in the cytosol. beta-D-Glucosyl-2-coumarinate glucohydrolase (EC 3.2.1.21), encoded by NODE_1_756644_754461.
- H2O + beta-D-Glucosyl-2-coumarinate -> 2-Coumarinate + ALPHA-D-GLUCOSE in the cytosol. beta-D-Glucosyl-2-coumarinate glucohydrolase (EC 3.2.1.21), encoded by NODE_1_756644_754461.
- H2O + Cellulose -> beta-D-Glucose in the cytosol. 1,4-beta-D-Glucan glucohydrolase (EC 3.2.1.21), encoded by NODE_1_756644_754461.
- 499 H2O + Cellulose-e0 -> 500 D-Glucose in the extracellular space. Extracellular cellulose degradation (EC 3.2.1.21), encoded by NODE_1_756644_754461.

Subsystem: linustatin bioactivation